pcyn (Chenmengpin/computational-biology): Phospholipid Biosynthesis;Fatty acid synthesis;Phosphatidylethanolamine and phosphatidylserine metabolism
Organism: an organism or community that the file does not name
5 reactions and 2 genes.

reaction | equation | compartment | EC | gene rule | PMID
GPAM_pf_16_0: glycerol-3-phosphateacyltransferase(C16:0) | Glycerol3-phosphate + Palmitoyl-CoA(n-C16:0CoA) -> lysophosphatidicacid(plasmodium,C16:0) + CoenzymeA | cytosol | - | PCYB_143930 or PCYB_142750 | -
GPAM_pf_18_0: glycerol-3-phosphateacyltransferase(C18:0) | Glycerol3-phosphate + Stearoyl-CoA(n-C18:0CoA) -> lysophosphatidicacid(plasmodium,C18:0) + CoenzymeA | cytosol | - | PCYB_143930 or PCYB_142750 | -
GPAM_pf_18_1: glycerol-3-phosphateacyltransferase(C18:1) | Glycerol3-phosphate + Octadecenoyl-CoA(n-C18:1CoA) -> lysophosphatidicacid(plasmodium,C18:1) + CoenzymeA | cytosol | - | PCYB_143930 or PCYB_142750 | -
GPAM_pf_18_2: glycerol-3-phosphateacyltransferase(C18:2) | Glycerol3-phosphate + linoleiccoenzymeA -> lysophosphatidicacid(plasmodium,C18:2) + CoenzymeA | cytosol | - | PCYB_143930 or PCYB_142750 | -
GPAM_pf_20_4: glycerol-3-phosphateacyltransferase(C20:4) | C20:4-CoA + Glycerol3-phosphate -> lysophosphatidicacid(plasmodium,C20:4) + CoenzymeA | cytosol | - | PCYB_143930 or PCYB_142750 | -

Genes: PCYB_143930, PCYB_142750